A KEGG organism pathway
Organism: Dyella jiangningensis (Prokaryotes > Bacteria > other Gammaproteobacteria > Dyella) (part 3 of 8)
Derived from the reference map by orthology, which does not show that the pathway is active here.

[Reaction sequence 20]
5. 7,8-Dihydroneopterin 3'-triphosphate <=> 6-Carboxy-5,6,7,8-tetrahydropterin. 7,8-Dihydroneopterin 3'-triphosphate + H2O <=> 6-Carboxy-5,6,7,8-tetrahydropterin + Acetaldehyde + Triphosphate (R09959, EC 4.1.2.50). Catalysed by 6-pyruvoyltetrahydropterin/6-carboxytetrahydropterin synthase: CH75_19330.
6. 6-Carboxy-5,6,7,8-tetrahydropterin <=> 7-Carboxy-7-carbaguanine. 6-Carboxy-5,6,7,8-tetrahydropterin <=> 7-Carboxy-7-carbaguanine + Ammonia (R10002, EC 4.3.99.3). Catalysed by 7-carboxy-7-deazaguanine synthase: CH75_15810.
7. 7-Carboxy-7-carbaguanine <=> 7-Cyano-7-carbaguanine. 2 ATP + Ammonia + 7-Carboxy-7-carbaguanine <=> 2 AMP + 2 Diphosphate + 7-Cyano-7-carbaguanine (R09978, EC 6.3.4.20). Catalysed by 7-cyano-7-deazaguanine synthase: CH75_15805.
8. 7-Cyano-7-carbaguanine <=> 7-Aminomethyl-7-carbaguanine. 7-Aminomethyl-7-carbaguanine + 2 NADP+ <=> 7-Cyano-7-carbaguanine + 2 NADPH + 2 H+ (R07605, EC 1.7.1.13). Catalysed by 7-cyano-7-deazaguanine reductase: CH75_21510.

[Reaction sequence 21]
1. Phosphoenolpyruvate + D-Erythrose 4-phosphate <=> 2-Dehydro-3-deoxy-D-arabino-heptonate 7-phosphate. Phosphoenolpyruvate + D-Erythrose 4-phosphate + H2O <=> 2-Dehydro-3-deoxy-D-arabino-heptonate 7-phosphate + Orthophosphate (R01826, EC 2.5.1.54). Catalysed by 3-deoxy-7-phosphoheptulonate synthase: CH75_03770, CH75_14360.
2. 2-Dehydro-3-deoxy-D-arabino-heptonate 7-phosphate <=> 3-Dehydroquinate. 2-Dehydro-3-deoxy-D-arabino-heptonate 7-phosphate <=> 3-Dehydroquinate + Orthophosphate (R03083, EC 4.2.3.4). Catalysed by 3-dehydroquinate synthase: CH75_02045.
3. 3-Dehydroquinate <=> 3-Dehydroshikimate. 3-Dehydroquinate <=> 3-Dehydroshikimate + H2O (R03084, EC 4.2.1.10). Catalysed by 3-dehydroquinate dehydratase II: CH75_22330.
4. 3-Dehydroshikimate <=> Shikimate. Shikimate + NADP+ <=> 3-Dehydroshikimate + NADPH + H+ (R02413, EC 1.1.1.25). Catalysed by shikimate dehydrogenase: CH75_20205.
5. Shikimate <=> Shikimate 3-phosphate. ATP + Shikimate <=> ADP + Shikimate 3-phosphate (R02412, EC 2.7.1.71). Catalysed by shikimate kinase: aroK (CH75_02050).
6. Shikimate 3-phosphate <=> 5-O-(1-Carboxyvinyl)-3-phosphoshikimate. Phosphoenolpyruvate + Shikimate 3-phosphate <=> Orthophosphate + 5-O-(1-Carboxyvinyl)-3-phosphoshikimate (R03460, EC 2.5.1.19). Catalysed by 3-phosphoshikimate 1-carboxyvinyltransferase: CH75_07300.
7. 5-O-(1-Carboxyvinyl)-3-phosphoshikimate <=> Chorismate. 5-O-(1-Carboxyvinyl)-3-phosphoshikimate <=> Chorismate + Orthophosphate (R01714, EC 4.2.3.5). Catalysed by chorismate synthase: CH75_11930.

[Reaction sequence 22]
1. D-Fructose 6-phosphate <=> D-Glucosamine 6-phosphate. L-Glutamine + D-Fructose 6-phosphate <=> L-Glutamate + D-Glucosamine 6-phosphate (R00768, EC 2.6.1.16). Catalysed by glutamine---fructose-6-phosphate transaminase (isomerizing): CH75_00840, CH75_21265, CH75_23920.
2. D-Glucosamine 6-phosphate <=> alpha-D-Glucosamine 1-phosphate. alpha-D-Glucosamine 1-phosphate <=> D-Glucosamine 6-phosphate (R02060, EC 5.4.2.10). Catalysed by phosphoglucosamine mutase: glmM (CH75_06880).
3. alpha-D-Glucosamine 1-phosphate <=> N-Acetyl-alpha-D-glucosamine 1-phosphate. Acetyl-CoA + alpha-D-Glucosamine 1-phosphate <=> CoA + N-Acetyl-alpha-D-glucosamine 1-phosphate (R05332, EC 2.3.1.157). Catalysed by bifunctional UDP-N-acetylglucosamine pyrophosphorylase / glucosamine-1-phosphate N-acetyltransferase: glmU (CH75_19270).
4. N-Acetyl-alpha-D-glucosamine 1-phosphate <=> UDP-N-acetyl-alpha-D-glucosamine. UTP + N-Acetyl-alpha-D-glucosamine 1-phosphate <=> Diphosphate + UDP-N-acetyl-alpha-D-glucosamine (R00416, EC 2.7.7.23). Catalysed by bifunctional UDP-N-acetylglucosamine pyrophosphorylase / glucosamine-1-phosphate N-acetyltransferase: glmU.
5. UDP-N-acetyl-alpha-D-glucosamine <=> UDP-N-acetyl-3-(1-carboxyvinyl)-D-glucosamine. Phosphoenolpyruvate + UDP-N-acetyl-alpha-D-glucosamine <=> UDP-N-acetyl-3-(1-carboxyvinyl)-D-glucosamine + Orthophosphate (R00660, EC 2.5.1.7). Catalysed by UDP-N-acetylglucosamine 1-carboxyvinyltransferase: CH75_15525.
6. UDP-N-acetyl-3-(1-carboxyvinyl)-D-glucosamine <=> UDP-N-acetylmuramate. UDP-N-acetylmuramate + NAD+ <=> UDP-N-acetyl-3-(1-carboxyvinyl)-D-glucosamine + NADH + H+ (R03191, EC 1.3.1.98). Catalysed by UDP-N-acetylmuramate dehydrogenase: CH75_04630. Alternatively: UDP-N-acetylmuramate + NADP+ <=> UDP-N-acetyl-3-(1-carboxyvinyl)-D-glucosamine + NADPH + H+ (R03192, EC 1.3.1.98). Catalysed by UDP-N-acetylmuramate dehydrogenase: CH75_04630.

[Reaction sequence 23]
1. Chorismate <=> Anthranilate. Chorismate + Ammonia <=> Anthranilate + Pyruvate + H2O (R00985, EC 4.1.3.27). Catalysed by anthranilate synthase component I: CH75_22800; anthranilate synthase component II: CH75_22900. Alternatively: Chorismate + L-Glutamine <=> Anthranilate + Pyruvate + L-Glutamate (R00986, EC 4.1.3.27). Catalysed by anthranilate synthase component I: CH75_22800; anthranilate synthase component II: CH75_22900.
2. Anthranilate <=> N-(5-Phospho-D-ribosyl)anthranilate. N-(5-Phospho-D-ribosyl)anthranilate + Diphosphate <=> Anthranilate + 5-Phospho-alpha-D-ribose 1-diphosphate (R01073, EC 2.4.2.18). Catalysed by anthranilate phosphoribosyltransferase: trpD (CH75_22905).
3. N-(5-Phospho-D-ribosyl)anthranilate <=> 1-(2-Carboxyphenylamino)-1-deoxy-D-ribulose 5-phosphate (R03509, EC 5.3.1.24). Catalysed by phosphoribosylanthranilate isomerase: CH75_11900.
4. 1-(2-Carboxyphenylamino)-1-deoxy-D-ribulose 5-phosphate <=> Indoleglycerol phosphate. 1-(2-Carboxyphenylamino)-1-deoxy-D-ribulose 5-phosphate <=> Indoleglycerol phosphate + CO2 + H2O (R03508, EC 4.1.1.48). Catalysed by indole-3-glycerol phosphate synthase: trpC (CH75_22910).
5. Indoleglycerol phosphate <=> L-Tryptophan. L-Serine + Indoleglycerol phosphate <=> L-Tryptophan + D-Glyceraldehyde 3-phosphate + H2O (R02722, EC 4.2.1.20). Catalysed by tryptophan synthase alpha chain: CH75_11870; tryptophan synthase beta chain: CH75_11875.

[Reaction sequence 24]
1. Acetyl-CoA + Oxaloacetate <=> Citrate. Reaction R00351 (gltA, CH75_12455, CH75_12445), as in step 1 of reaction sequence 3.
2. Citrate <=> cis-Aconitate. Reaction R01325 (acnA, CH75_06850), as in step 2 of reaction sequence 3.
3. cis-Aconitate <=> Isocitrate. Reaction R01900 (acnA, CH75_06850), as in step 2 of reaction sequence 3.
4. Isocitrate <=> Glyoxylate. Isocitrate <=> Succinate + Glyoxylate (R00479, EC 4.1.3.1). Catalysed by isocitrate/methylisocitrate lyase: CH75_19155.
5. Acetyl-CoA + Glyoxylate <=> (S)-Malate. (S)-Malate + CoA <=> Acetyl-CoA + H2O + Glyoxylate (R00472, EC 2.3.3.9). Catalysed by malate synthase: CH75_19150.
6. (S)-Malate <=> Oxaloacetate. Reaction R00342 (CH75_12480), as in step 10 of reaction sequence 3.

[Reaction sequence 25]
1. L-Aspartate <=> 4-Phospho-L-aspartate. Reaction R00480 (CH75_01985), as in step 1 of reaction sequence 12.
2. 4-Phospho-L-aspartate <=> L-Aspartate 4-semialdehyde. Reaction R02291 (CH75_11920), as in step 2 of reaction sequence 12.
3. L-Aspartate 4-semialdehyde <=> L-Homoserine. L-Homoserine + NAD+ <=> L-Aspartate 4-semialdehyde + NADH + H+ (R01773, EC 1.1.1.3). Catalysed by homoserine dehydrogenase: CH75_01360, CH75_21240, CH75_24440. Alternatively: L-Homoserine + NADP+ <=> L-Aspartate 4-semialdehyde + NADPH + H+ (R01775, EC 1.1.1.3). Catalysed by homoserine dehydrogenase: CH75_01360, CH75_21240, CH75_24440.
4. L-Homoserine <=> O-Phospho-L-homoserine. ATP + L-Homoserine <=> ADP + O-Phospho-L-homoserine (R01771, EC 2.7.1.39). Catalysed by homoserine kinase: CH75_21235.
5. O-Phospho-L-homoserine <=> L-Threonine. O-Phospho-L-homoserine + H2O <=> L-Threonine + Orthophosphate (R01466, EC 4.2.3.1). Catalysed by threonine synthase: CH75_21230.

[Reaction sequence 26]
1. UDP <=> dUDP. Reaction R02018 (CH75_08820, CH75_17465, CH75_21775, CH75_21765), as in step 7 of reaction sequence 17.
2. dUDP <=> dUTP. Reaction R02331 (CH75_07385), as in step 8 of reaction sequence 17.
3. dUTP <=> dUMP. dUTP + H2O <=> dUMP + Diphosphate (R02100, EC 3.6.1.23). Catalysed by dUTP diphosphatase: CH75_20815.
4. dUMP <=> dTMP. dUMP + 5,10-Methylenetetrahydrofolate <=> Dihydrofolate + dTMP (R02101, EC 2.1.1.45). Catalysed by thymidylate synthase: CH75_02335.
5. dTMP <=> dTDP. ATP + dTMP <=> ADP + dTDP (R02094, EC 2.7.4.9). Catalysed by dTMP kinase: CH75_05345.
6. dTDP <=> dTTP. ATP + dTDP <=> ADP + dTTP (R02093, EC 2.7.4.6). Catalysed by nucleoside-diphosphate kinase: CH75_07385.

[Reaction sequence 27]
1. IMP <=> Xanthosine 5'-phosphate. IMP + NAD+ + H2O <=> Xanthosine 5'-phosphate + NADH + H+ (R01130, EC 1.1.1.205). Catalysed by IMP dehydrogenase: CH75_07435.
2. Xanthosine 5'-phosphate <=> GMP. ATP + Xanthosine 5'-phosphate + Ammonia <=> AMP + Diphosphate + GMP (R01230, EC 6.3.5.2). Catalysed by GMP synthase (glutamine-hydrolysing): guaA (CH75_07440), CH75_20910. Alternatively: ATP + Xanthosine 5'-phosphate + L-Glutamine + H2O <=> AMP + Diphosphate + GMP + L-Glutamate (R01231, EC 6.3.5.2). Catalysed by GMP synthase (glutamine-hydrolysing): guaA, CH75_20910.
3. GMP <=> GDP. ATP + GMP <=> ADP + GDP (R00332, EC 2.7.4.8). Catalysed by guanylate kinase: CH75_00080, CH75_23165.
4. GDP <=> GTP. ATP + GDP <=> ADP + GTP (R00330, EC 2.7.4.6). Catalysed by nucleoside-diphosphate kinase: CH75_07385.

[Reaction sequence 28]
1. UMP <=> UDP. ATP + UMP <=> ADP + UDP (R00158, EC 2.7.4.22). Catalysed by uridylate kinase: CH75_14180.
2. UDP <=> UTP. ATP + UDP <=> ADP + UTP (R00156, EC 2.7.4.6). Catalysed by nucleoside-diphosphate kinase: CH75_07385.
3. UTP <=> CTP. ATP + UTP + Ammonia <=> ADP + Orthophosphate + CTP (R00571, EC 6.3.4.2). Catalysed by CTP synthase: pyrG (CH75_11280). Alternatively: ATP + UTP + L-Glutamine + H2O <=> ADP + Orthophosphate + CTP + L-Glutamate (R00573, EC 6.3.4.2). Catalysed by CTP synthase: pyrG.
4. CTP <=> CDP. ATP + CDP <=> ADP + CTP (R00570, EC 2.7.4.6). Catalysed by nucleoside-diphosphate kinase: CH75_07385.

[Reaction sequence 29]
1. D-Glucuronate <=> D-Fructuronate (R01482, EC 5.3.1.12). Catalysed by glucuronate isomerase: CH75_19375.
2. D-Fructuronate <=> D-Mannonate. D-Mannonate + NAD+ <=> D-Fructuronate + NADH + H+ (R02454, EC 1.1.1.57). Catalysed by fructuronate reductase: CH75_19385.
3. D-Mannonate <=> 2-Dehydro-3-deoxy-D-gluconate. D-Mannonate <=> 2-Dehydro-3-deoxy-D-gluconate + H2O (R05606, EC 4.2.1.8). Catalysed by mannonate dehydratase: CH75_19405.
4. 2-Dehydro-3-deoxy-D-gluconate <=> 2-Dehydro-3-deoxy-6-phospho-D-gluconate. ATP + 2-Dehydro-3-deoxy-D-gluconate <=> ADP + 2-Dehydro-3-deoxy-6-phospho-D-gluconate (R01541, EC 2.7.1.45). Catalysed by 2-dehydro-3-deoxygluconokinase: CH75_19390.
5. 2-Dehydro-3-deoxy-6-phospho-D-gluconate <=> Pyruvate + D-Glyceraldehyde 3-phosphate. 2-Dehydro-3-deoxy-6-phospho-D-gluconate <=> D-Glyceraldehyde 3-phosphate + Pyruvate (R05605, EC 4.1.2.14). Catalysed by 2-dehydro-3-deoxyphosphogluconate aldolase / (4S)-4-hydroxy-2-oxoglutarate aldolase: CH75_19745.

[Reaction sequence 30]
1. L-Tyrosine <=> 3-(4-Hydroxyphenyl)pyruvate. L-Tyrosine + 2-Oxoglutarate <=> 3-(4-Hydroxyphenyl)pyruvate + L-Glutamate (R00734, EC 2.6.1.1, 2.6.1.57, 2.6.1.9). Catalysed by aspartate aminotransferase: CH75_12485; histidinol-phosphate aminotransferase: CH75_11430; aromatic-amino-acid transaminase: CH75_19045.
2. 3-(4-Hydroxyphenyl)pyruvate <=> Homogentisate. 3-(4-Hydroxyphenyl)pyruvate + Oxygen <=> Homogentisate + CO2 (R02521, EC 1.13.11.27). Catalysed by 4-hydroxyphenylpyruvate dioxygenase: CH75_00590, CH75_23670.
3. Homogentisate <=> 4-Maleylacetoacetate. Homogentisate + Oxygen <=> 4-Maleylacetoacetate (R02519, EC 1.13.11.5). Catalysed by homogentisate 1,2-dioxygenase: CH75_00600, CH75_23680.
4. 4-Maleylacetoacetate <=> 4-Fumarylacetoacetate (R03181, EC 5.2.1.2). Catalysed by maleylacetoacetate isomerase: CH75_00805, CH75_23885.
5. 4-Fumarylacetoacetate <=> Acetoacetate + Fumarate. Acetoacetate + Fumarate <=> 4-Fumarylacetoacetate + H2O (R01364, EC 3.7.1.2). Catalysed by fumarylacetoacetate (FAA) hydrolase: CH75_00605, CH75_23685.

[Reaction sequence 31]
1. L-Histidine <=> Urocanate. L-Histidine <=> Urocanate + Ammonia (R01168, EC 4.3.1.3). Catalysed by histidine ammonia-lyase: CH75_11465.
2. Urocanate <=> 4-Imidazolone-5-propanoate. 4-Imidazolone-5-propanoate <=> Urocanate + H2O (R02914, EC 4.2.1.49). Catalysed by urocanate hydratase: CH75_11700.
3. 4-Imidazolone-5-propanoate <=> N-Formimino-L-glutamate. 4-Imidazolone-5-propanoate + H2O <=> N-Formimino-L-glutamate (R02288, EC 3.5.2.7). Catalysed by imidazolonepropionase: CH75_11805.
4. N-Formimino-L-glutamate <=> N-Formyl-L-glutamate. N-Formimino-L-glutamate + H2O <=> N-Formyl-L-glutamate + Ammonia (R02286, EC 3.5.3.13). Catalysed by formimidoylglutamate deiminase: CH75_11790.
5. N-Formyl-L-glutamate <=> L-Glutamate. N-Formyl-L-glutamate + H2O <=> Formate + L-Glutamate (R00525, EC 3.5.1.68). Catalysed by N-formylglutamate deformylase: CH75_03320.

[Reaction sequence 32]
1. L-Valine <=> 3-Methyl-2-oxobutanoic acid. Reaction R01214 (CH75_00400, CH75_21160, CH75_23485), as in step 5 of reaction sequence 7.
2. 3-Methyl-2-oxobutanoic acid <=> 2-Dehydropantoate. 5,10-Methylenetetrahydrofolate + 3-Methyl-2-oxobutanoic acid + H2O <=> Tetrahydrofolate + 2-Dehydropantoate (R01226, EC 2.1.2.11). Catalysed by 3-methyl-2-oxobutanoate hydroxymethyltransferase: panB (CH75_04210).
3. 2-Dehydropantoate <=> (R)-Pantoate. (R)-Pantoate + NADP+ <=> 2-Dehydropantoate + NADPH + H+ (R02472, EC 1.1.1.169). Catalysed by 2-dehydropantoate 2-reductase: CH75_03030, CH75_17565.
4. New starting compound: L-Aspartate <=> beta-Alanine. L-Aspartate <=> beta-Alanine + CO2 (R00489, EC 4.1.1.11). Catalysed by aspartate 1-decarboxylase: CH75_04220.
5. (R)-Pantoate + beta-Alanine <=> Pantothenate. ATP + (R)-Pantoate + beta-Alanine <=> AMP + Diphosphate + Pantothenate (R02473, EC 6.3.2.1). Catalysed by pantoate--beta-alanine ligase: CH75_04215.

[Reaction sequence 33]
1. Pantothenate <=> D-4'-Phosphopantothenate. ATP + Pantothenate <=> ADP + D-4'-Phosphopantothenate (R03018, EC 2.7.1.33). Catalysed by type III pantothenate kinase: CH75_16825.
2. D-4'-Phosphopantothenate <=> (R)-4'-Phosphopantothenoyl-L-cysteine. CTP + D-4'-Phosphopantothenate + L-Cysteine <=> CMP + Diphosphate + (R)-4'-Phosphopantothenoyl-L-cysteine (R04231, EC 6.3.2.5). Catalysed by phosphopantothenoylcysteine decarboxylase / phosphopantothenate---cysteine ligase: CH75_20810.
3. (R)-4'-Phosphopantothenoyl-L-cysteine <=> Pantetheine 4'-phosphate. (R)-4'-Phosphopantothenoyl-L-cysteine <=> Pantetheine 4'-phosphate + CO2 (R03269, EC 4.1.1.36). Catalysed by phosphopantothenoylcysteine decarboxylase / phosphopantothenate---cysteine ligase: CH75_20810.
4. Pantetheine 4'-phosphate <=> Dephospho-CoA. ATP + Pantetheine 4'-phosphate <=> Diphosphate + Dephospho-CoA (R03035, EC 2.7.7.3). Catalysed by pantetheine-phosphate adenylyltransferase: CH75_15370.
5. Dephospho-CoA <=> CoA. ATP + Dephospho-CoA <=> ADP + CoA (R00130, EC 2.7.1.24). Catalysed by dephospho-CoA kinase: CH75_02350.

[Reaction sequence 34]
1. Pimeloyl-[acyl-carrier protein] <=> 8-Amino-7-oxononanoate. Pimeloyl-[acyl-carrier protein] + L-Alanine <=> 8-Amino-7-oxononanoate + Acyl-carrier protein + CO2 (R10124, EC 2.3.1.47). Catalysed by 8-amino-7-oxononanoate synthase: CH75_21020.
2. New starting compound: Pimeloyl-CoA <=> 8-Amino-7-oxononanoate. Pimeloyl-CoA + L-Alanine <=> 8-Amino-7-oxononanoate + CoA + CO2 (R03210, EC 2.3.1.47). Catalysed by 8-amino-7-oxononanoate synthase: CH75_21020.
3. 8-Amino-7-oxononanoate <=> 7,8-Diaminononanoate. S-Adenosyl-L-methionine + 8-Amino-7-oxononanoate <=> S-Adenosyl-4-methylthio-2-oxobutanoate + 7,8-Diaminononanoate (R03231, EC 2.6.1.62). Catalysed by adenosylmethionine---8-amino-7-oxononanoate aminotransferase: CH75_02205.
4. 7,8-Diaminononanoate <=> Dethiobiotin. ATP + 7,8-Diaminononanoate + CO2 <=> ADP + Orthophosphate + Dethiobiotin (R03182, EC 6.3.3.3). Catalysed by dethiobiotin synthetase: CH75_17790.
5. Dethiobiotin <=> Biotin. Dethiobiotin + Sulfur donor + 2 S-Adenosyl-L-methionine + 2 e- + 2 H+ <=> Biotin + 2 L-Methionine + 2 5'-Deoxyadenosine (R01078, EC 2.8.1.6). Catalysed by biotin synthase: CH75_21025.

[Reaction sequence 35]
1. D-Galactonate <=> 2-Dehydro-3-deoxy-D-galactonate. D-Galactonate <=> 2-Dehydro-3-deoxy-D-galactonate + H2O (R03033, EC 4.2.1.6). Catalysed by galactonate dehydratase: CH75_21370.
2. 2-Dehydro-3-deoxy-D-galactonate <=> 2-Dehydro-3-deoxy-6-phospho-D-galactonate. ATP + 2-Dehydro-3-deoxy-D-galactonate <=> ADP + 2-Dehydro-3-deoxy-6-phospho-D-galactonate (R03387, EC 2.7.1.58). Catalysed by 2-dehydro-3-deoxygalactonokinase: CH75_21380.
3. 2-Dehydro-3-deoxy-6-phospho-D-galactonate <=> D-Glyceraldehyde 3-phosphate. 2-Dehydro-3-deoxy-6-phospho-D-galactonate <=> Pyruvate + D-Glyceraldehyde 3-phosphate (R01064, EC 4.1.2.21). Catalysed by 2-dehydro-3-deoxyphosphogalactonate aldolase: CH75_21375.
4. D-Glyceraldehyde 3-phosphate <=> 3-Phospho-D-glyceroyl phosphate. Reaction R01061 (gapA), as in step 6 of reaction sequence 11.
5. 3-Phospho-D-glyceroyl phosphate <=> 3-Phospho-D-glycerate. Reaction R01512 (CH75_00800, CH75_23880), as in step 7 of reaction sequence 11.

[Reaction sequence 36]
1. D-Fructose 6-phosphate <=> D-Mannose 6-phosphate. D-Mannose 6-phosphate <=> D-Fructose 6-phosphate (R00772, EC 5.3.1.8). Catalysed by mannose-1-phosphate guanylyltransferase / mannose-6-phosphate isomerase: cpsB (CH75_01010), cpsB (CH75_24090).
2. D-Mannose 6-phosphate <=> D-Mannose 1-phosphate (R01818, EC 5.4.2.8). Catalysed by phosphomannomutase / phosphoglucomutase: CH75_01005, CH75_20820, CH75_24085.
3. D-Mannose 1-phosphate <=> GDP-mannose. GTP + D-Mannose 1-phosphate <=> Diphosphate + GDP-mannose (R00885, EC 2.7.7.13). Catalysed by mannose-1-phosphate guanylyltransferase / mannose-6-phosphate isomerase: cpsB.
4. GDP-mannose <=> GDP-4-dehydro-6-deoxy-D-mannose. GDP-mannose <=> GDP-4-dehydro-6-deoxy-D-mannose + H2O (R00888, EC 4.2.1.47). Catalysed by GDPmannose 4,6-dehydratase: CH75_02380, CH75_02400.
5. GDP-4-dehydro-6-deoxy-D-mannose <=> GDP-4-amino-4,6-dideoxy-alpha-D-mannose. GDP-4-amino-4,6-dideoxy-alpha-D-mannose + 2-Oxoglutarate <=> GDP-4-dehydro-6-deoxy-D-mannose + L-Glutamate (R10460, EC 2.6.1.102). Catalysed by perosamine synthetase: CH75_03640.

[Reaction sequence 37]
1. IMP <=> N6-(1,2-Dicarboxyethyl)-AMP. GTP + IMP + L-Aspartate <=> GDP + Orthophosphate + N6-(1,2-Dicarboxyethyl)-AMP (R01135, EC 6.3.4.4). Catalysed by adenylosuccinate synthase: CH75_12325.
2. N6-(1,2-Dicarboxyethyl)-AMP <=> AMP. N6-(1,2-Dicarboxyethyl)-AMP <=> Fumarate + AMP (R01083, EC 4.3.2.2). Catalysed by adenylosuccinate lyase: CH75_05615.
3. AMP <=> ADP. ATP + AMP <=> 2 ADP (R00127, EC 2.7.4.3). Catalysed by adenylate kinase: CH75_22565.
4. ADP <=> ATP. ATP + NDP <=> ADP + Nucleoside triphosphate (R00331, EC 2.7.4.6). Catalysed by nucleoside-diphosphate kinase: CH75_07385.

[Reaction sequence 38]
1. D-Ribulose 5-phosphate <=> D-Arabinose 5-phosphate. D-Arabinose 5-phosphate <=> D-Ribulose 5-phosphate (R01530, EC 5.3.1.13). Catalysed by arabinose-5-phosphate isomerase: CH75_15535.
2. D-Arabinose 5-phosphate <=> 3-Deoxy-D-manno-octulosonate 8-phosphate. 3-Deoxy-D-manno-octulosonate 8-phosphate + Orthophosphate <=> Phosphoenolpyruvate + D-Arabinose 5-phosphate + H2O (R03254, EC 2.5.1.55). Catalysed by 2-dehydro-3-deoxyphosphooctonate aldolase (KDO 8-P synthase): CH75_11275.
3. 3-Deoxy-D-manno-octulosonate 8-phosphate <=> 3-Deoxy-D-manno-octulosonate. 3-Deoxy-D-manno-octulosonate 8-phosphate + H2O <=> 3-Deoxy-D-manno-octulosonate + Orthophosphate (R03350, EC 3.1.3.45). Catalysed by 3-deoxy-D-manno-octulosonate 8-phosphate phosphatase (KDO 8-P phosphatase): CH75_15540.
4. 3-Deoxy-D-manno-octulosonate <=> CMP-3-deoxy-D-manno-octulosonate. CTP + 3-Deoxy-D-manno-octulosonate <=> Diphosphate + CMP-3-deoxy-D-manno-octulosonate (R03351, EC 2.7.7.38). Catalysed by 3-deoxy-manno-octulosonate cytidylyltransferase (CMP-KDO synthetase): CH75_07305.

[Reaction sequence 39]
1. Glycine + Lipoylprotein <=> [Protein]-S8-aminomethyldihydrolipoyllysine + CO2 (R03425, EC 1.4.4.2). Catalysed by glycine cleavage system P protein (glycine dehydrogenase): CH75_12305.
2. [Protein]-S8-aminomethyldihydrolipoyllysine + Tetrahydrofolate <=> Dihydrolipoylprotein + 5,10-Methylenetetrahydrofolate + Ammonia (R04125, EC 2.1.2.10). Catalysed by glycine cleavage system T protein (aminomethyltransferase): gcvT (CH75_01195), gcvT (CH75_24275).
3. Dihydrolipoylprotein <=> Lipoylprotein. Dihydrolipoylprotein + NAD+ <=> Lipoylprotein + NADH + H+ (R03815, EC 1.8.1.4). Catalysed by dihydrolipoyl dehydrogenase: CH75_05545, CH75_17540.
4. From the substrate of step 2: Glycine + Tetrahydrofolate <=> Ammonia + 5,10-Methylenetetrahydrofolate. Glycine + Tetrahydrofolate + NAD+ <=> 5,10-Methylenetetrahydrofolate + Ammonia + CO2 + NADH + H+ (R01221, EC 1.4.1.27). Catalysed by glycine cleavage system P protein (glycine dehydrogenase): CH75_12305; dihydrolipoyl dehydrogenase: CH75_05545, CH75_17540; glycine cleavage system T protein (aminomethyltransferase): gcvT; glycine cleavage system H protein: CH75_01200, CH75_24280.

[Reaction sequence 40]
1. 3-Methyl-2-oxobutanoic acid + Acetyl-CoA <=> alpha-Isopropylmalate. alpha-Isopropylmalate + CoA <=> Acetyl-CoA + 3-Methyl-2-oxobutanoic acid + H2O (R01213, EC 2.3.3.13). Catalysed by 2-isopropylmalate synthase: CH75_21165.
2. alpha-Isopropylmalate => (2R,3S)-3-Isopropylmalate. alpha-Isopropylmalate <=> 2-Isopropylmaleate + H2O (R03968, EC 4.2.1.33). Catalysed by 3-isopropylmalate/(R)-2-methylmalate dehydratase large subunit: CH75_21155; 3-isopropylmalate/(R)-2-methylmalate dehydratase small subunit: CH75_21150. Then: (2R,3S)-3-Isopropylmalate <=> 2-Isopropylmaleate + H2O (R04001, EC 4.2.1.33). Catalysed by 3-isopropylmalate/(R)-2-methylmalate dehydratase large subunit: CH75_21155; 3-isopropylmalate/(R)-2-methylmalate dehydratase small subunit: CH75_21150.
3. (2R,3S)-3-Isopropylmalate <=> 4-Methyl-2-oxopentanoate. (2R,3S)-3-Isopropylmalate + NAD+ <=> (2S)-2-Isopropyl-3-oxosuccinate + NADH + H+ (R04426, EC 1.1.1.85). Catalysed by 3-isopropylmalate dehydrogenase: CH75_21145. Then: 4-Methyl-2-oxopentanoate + CO2 <=> (2S)-2-Isopropyl-3-oxosuccinate (R01652). Non-enzymatic.

[Reaction sequence 41 (genes listed for only part of it)]
1. Acetyl-CoA <=> Malonyl-CoA. ATP + Acetyl-CoA + HCO3- <=> ADP + Orthophosphate + Malonyl-CoA (R00742, EC 6.4.1.2). Catalysed by acetyl-CoA carboxylase, biotin carboxylase subunit: CH75_22320; acetyl-CoA carboxylase carboxyl transferase subunit alpha: CH75_14260; acetyl-CoA carboxylase carboxyl transferase subunit beta: CH75_11865; acetyl-CoA carboxylase biotin carboxyl carrier protein: CH75_22325.
2. Malonyl-CoA <=> Malonyl-[acyl-carrier protein]. Malonyl-CoA + Acyl-carrier protein <=> CoA + Malonyl-[acyl-carrier protein] (R01626, EC 2.3.1.39). Catalysed by [acyl-carrier-protein] S-malonyltransferase: CH75_05310.
3. From the substrate of step 1: Acetyl-CoA <=> Acetyl-[acyl-carrier protein]. Reaction R01624. No gene is listed for this step.
4. Acetyl-[acyl-carrier protein] + Malonyl-[acyl-carrier protein] <=> Acetoacetyl-[acp]. Reaction R04355 (CH75_00670, CH75_19205, CH75_23750, CH75_05325), as in step 1 of reaction sequence 1.
Alternative to steps 3-4: Acetyl-CoA + Malonyl-[acyl-carrier protein] <=> Acetoacetyl-[acp]. Acetyl-CoA + Malonyl-[acyl-carrier protein] <=> Acetoacetyl-[acp] + CoA + CO2 (R10707, EC 2.3.1.180). Catalysed by 3-oxoacyl-[acyl-carrier-protein] synthase III: CH75_05305.

[Reaction sequence 42]
1. D-Glucose 1-phosphate <=> dTDP-glucose. dTTP + D-Glucose 1-phosphate <=> Diphosphate + dTDP-glucose (R02328, EC 2.7.7.24). Catalysed by glucose-1-phosphate thymidylyltransferase: CH75_01025, CH75_24105.
2. dTDP-glucose <=> dTDP-4-oxo-6-deoxy-D-glucose. dTDP-glucose <=> dTDP-4-oxo-6-deoxy-D-glucose + H2O (R06513, EC 4.2.1.46). Catalysed by dTDP-glucose 4,6-dehydratase: CH75_01030, CH75_24110.
3. dTDP-4-oxo-6-deoxy-D-glucose <=> dTDP-4-dehydro-beta-L-rhamnose (R06514, EC 5.1.3.13). Catalysed by dTDP-4-dehydrorhamnose 3,5-epimerase: CH75_01020, CH75_24100.
4. dTDP-4-dehydro-beta-L-rhamnose <=> dTDP-L-rhamnose. dTDP-L-rhamnose + NADP+ <=> dTDP-4-dehydro-beta-L-rhamnose + NADPH + H+ (R02777, EC 1.1.1.133). Catalysed by dTDP-4-dehydrorhamnose reductase: CH75_01015, CH75_24095.

[Reaction sequence 43]
1. Octanoyl-[acp] <=> [Lipoyl-carrier protein E2]-N6-octanoyl-L-lysine. Octanoyl-[acp] + Lipoyl-carrier protein E2 <=> [Lipoyl-carrier protein E2]-N6-octanoyl-L-lysine + Acyl-carrier protein (R12427, EC 2.3.1.181). Catalysed by lipoyl(octanoyl) transferase: CH75_22720.
2. [Lipoyl-carrier protein E2]-N6-octanoyl-L-lysine <=> Enzyme N6-(dihydrolipoyl)lysine. [Lipoyl-carrier protein E2]-N6-octanoyl-L-lysine + [Fe-S] cluster scaffold protein carrying a [4Fe-4S]2+ cluster + 2 S-Adenosyl-L-methionine + 2 Reduced [2Fe-2S] ferredoxin + 8 H+ <=> Enzyme N6-(dihydrolipoyl)lysine + [Fe-S] cluster scaffold protein + 2 Hydrogen sulfide + 4 Fe2+ + 2 L-Methionine + 2 5'-Deoxyadenosine + 2 Oxidized [2Fe-2S] ferredoxin (R12423, EC 2.8.1.8). Catalysed by lipoyl synthase: CH75_22725.
3. From the substrate of step 1: Octanoyl-[acp] <=> [Glycine cleavage system H]-N6-octanoyl-L-lysine. Octanoyl-[acp] + Glycine cleavage system H <=> [Glycine cleavage system H]-N6-octanoyl-L-lysine + Acyl-carrier protein (R12428, EC 2.3.1.181). Catalysed by lipoyl(octanoyl) transferase: CH75_22720.
4. [Glycine cleavage system H]-N6-octanoyl-L-lysine <=> Dihydrolipoylprotein. [Glycine cleavage system H]-N6-octanoyl-L-lysine + [Fe-S] cluster scaffold protein carrying a [4Fe-4S]2+ cluster + 2 S-Adenosyl-L-methionine + 2 Reduced [2Fe-2S] ferredoxin + 8 H+ <=> Dihydrolipoylprotein + [Fe-S] cluster scaffold protein + 2 Hydrogen sulfide + 4 Fe2+ + 2 L-Methionine + 2 5'-Deoxyadenosine + 2 Oxidized [2Fe-2S] ferredoxin (R12424, EC 2.8.1.8). Catalysed by lipoyl synthase: CH75_22725.

[Reaction sequence 44]
1. Hydroxyproline <=> cis-4-Hydroxy-D-proline (R03296, EC 5.1.1.8). Catalysed by 4-hydroxyproline epimerase: CH75_13715.
2. cis-4-Hydroxy-D-proline <=> 1-Pyrroline-4-hydroxy-2-carboxylate. cis-4-Hydroxy-D-proline + Acceptor <=> 1-Pyrroline-4-hydroxy-2-carboxylate + Reduced acceptor (R11428, EC 1.5.99.-). Catalysed by D-hydroxyproline dehydrogenase subunit beta: CH75_13720; D-hydroxyproline dehydrogenase subunit alpha: CH75_13730; D-hydroxyproline dehydrogenase subunit gamma: CH75_13725.
3. 1-Pyrroline-4-hydroxy-2-carboxylate <=> 2,5-Dioxopentanoate. 1-Pyrroline-4-hydroxy-2-carboxylate + H2O <=> 2,5-Dioxopentanoate + Ammonia (R02280, EC 3.5.4.22). Catalysed by 1-pyrroline-4-hydroxy-2-carboxylate deaminase: CH75_13735.
4. 2,5-Dioxopentanoate <=> 2-Oxoglutarate. 2,5-Dioxopentanoate + NADP+ + H2O <=> 2-Oxoglutarate + NADPH + H+ (R00264, EC 1.2.1.26). Catalysed by 2,5-dioxopentanoate dehydrogenase: CH75_13740.

[Reaction sequence 45]
1. 1,6-Anhydro-N-acetyl-beta-muramate <=> N-Acetylmuramic acid 6-phosphate. ATP + 1,6-Anhydro-N-acetyl-beta-muramate + H2O <=> ADP + N-Acetylmuramic acid 6-phosphate (R12755, EC 2.7.1.170). Catalysed by anhydro-N-acetylmuramic acid kinase: CH75_20855.
2. N-Acetylmuramic acid 6-phosphate <=> N-Acetylmuramate. N-Acetylmuramic acid 6-phosphate + H2O <=> N-Acetylmuramate + Orthophosphate (R11785, EC 3.1.3.105). Catalysed by N-acetyl-D-muramate 6-phosphate phosphatase: CH75_03485.
3. N-Acetylmuramate <=> N-Acetylmuramic acid alpha-1-phosphate. N-Acetylmuramate + ATP <=> N-Acetylmuramic acid alpha-1-phosphate + ADP (R11024, EC 2.7.1.221). Catalysed by N-acetylmuramate 1-kinase: CH75_02785.
4. N-Acetylmuramic acid alpha-1-phosphate <=> UDP-N-acetylmuramate. N-Acetylmuramic acid alpha-1-phosphate + UTP <=> UDP-N-acetylmuramate + Diphosphate (R11025, EC 2.7.7.99). Catalysed by N-acetyl-alpha-D-muramate 1-phosphate uridylyltransferase: CH75_02780.

[Reaction sequence 46]
1. Chorismate <=> Prephenate (R01715, EC 5.4.99.5). Catalysed by chorismate mutase / prephenate dehydratase: CH75_07295.
2. Prephenate <=> Phenylpyruvate. Prephenate <=> Phenylpyruvate + H2O + CO2 (R01373, EC 4.2.1.51). Catalysed by chorismate mutase / prephenate dehydratase: CH75_07295.
3. Phenylpyruvate <=> L-Phenylalanine. L-Phenylalanine + 2-Oxoglutarate <=> Phenylpyruvate + L-Glutamate (R00694, EC 2.6.1.1, 2.6.1.57, 2.6.1.9). Catalysed by aspartate aminotransferase: CH75_12485; histidinol-phosphate aminotransferase: CH75_11430; aromatic-amino-acid transaminase: CH75_19045.

[Reaction sequence 47]
1. L-Glutamate <=> L-Glutamyl 5-phosphate. ATP + L-Glutamate <=> ADP + L-Glutamyl 5-phosphate (R00239, EC 2.7.2.11). Catalysed by glutamate 5-kinase: CH75_03575.
2. L-Glutamyl 5-phosphate <=> L-Glutamate 5-semialdehyde. L-Glutamate 5-semialdehyde + Orthophosphate + NADP+ <=> L-Glutamyl 5-phosphate + NADPH + H+ (R03313, EC 1.2.1.41). Catalysed by glutamate-5-semialdehyde dehydrogenase: CH75_03580.
3. L-Glutamate 5-semialdehyde <=> (S)-1-Pyrroline-5-carboxylate. L-Glutamate 5-semialdehyde <=> (S)-1-Pyrroline-5-carboxylate + H2O (R03314). Non-enzymatic.
4. (S)-1-Pyrroline-5-carboxylate <=> L-Proline. L-Proline + NADP+ <=> (S)-1-Pyrroline-5-carboxylate + NADPH + H+ (R01251, EC 1.5.1.2). Catalysed by pyrroline-5-carboxylate reductase: CH75_02095.

[Reaction sequence 48]
1. alpha-D-Glucose <=> alpha-D-Glucose 6-phosphate. Reaction R01786 (CH75_08620, CH75_09900, CH75_16110, CH75_18805, CH75_21310), as in step 1 of reaction sequence 11.
2. alpha-D-Glucose 6-phosphate <=> D-Glucose 1-phosphate. D-Glucose 1-phosphate <=> alpha-D-Glucose 6-phosphate (R00959, EC 5.4.2.2). Catalysed by phosphoglucomutase: CH75_10100; phosphomannomutase / phosphoglucomutase: CH75_01005, CH75_20820, CH75_24085.
3. D-Glucose 1-phosphate <=> UDP-glucose. UTP + D-Glucose 1-phosphate <=> Diphosphate + UDP-glucose (R00289, EC 2.7.7.9). Catalysed by UTP--glucose-1-phosphate uridylyltransferase: CH75_06160.

This pathway is Metabolic pathways - Dyella jiangningensis.
KEGG pathway dji01100
